Fatty acid biosynthesis in Methylobacillus flagellatus (strain KT / ATCC 51484 / DSM 6875)
Subsystem of Path2Models BMID000000141956, a genome-scale metabolic model of Methylobacillus flagellatus (strain KT / ATCC 51484 / DSM 6875). It holds 28 reactions and 14 genes.
The model assigns no subsystems; reactions are grouped by the KEGG pathway of their KEGG reaction, so a group may be only a fragment of its pathway. Arrows are two-way because the pipeline did not curate directions.

1. R07764, EC 4.2.1.134
   H2O + (2E)-Octadecenoyl-[acp] ⇌ 3-Hydroxyoctadecanoyl-[acp]  (intracellular)
   Genes: Mfla_1519
   KEGG R07764

2. R07763, EC 1.1.1.100
   H(+) + 3-Oxostearoyl-[acp] + NADPH ⇌ 3-Hydroxyoctadecanoyl-[acp] + NADP(+)  (intracellular)
   Genes: Mfla_1505 or Mfla_1785 or Mfla_2669
   KEGG R07763

3. (3R)-3-Hydroxypalmitoyl-[acyl-carrier-protein]:NADP+ oxidoreductase, EC 1.1.1.100, 2.3.1.85, 2.3.1.86
   H(+) + 3-oxopalmitoyl-[acyl-carrier protein] + NADPH ⇌ (3R)-3-Hydroxypalmitoyl-[acyl-carrier protein] + NADP(+)  (intracellular)
   Genes: Mfla_1505 or Mfla_1785 or Mfla_2669
   KEGG R04543

4. (3R)-3-Hydroxypalmitoyl-[acyl-carrier-protein] hydro-lyase, EC 2.3.1.85, 2.3.1.86, 4.2.1.59, 4.2.1.61
   H2O + trans-Hexadec-2-enoyl-[acp] ⇌ (3R)-3-Hydroxypalmitoyl-[acyl-carrier protein]  (intracellular)
   Genes: Mfla_1519 or Mfla_1894
   KEGG R04544

5. (3R)-3-Hydroxytetradecanoyl-[acyl-carrier-protein]:NADP+ oxidoreductase, EC 1.1.1.100, 2.3.1.85, 2.3.1.86
   H(+) + 3-Oxotetradecanoyl-[acp] + NADPH ⇌ (3R)-3-Hydroxytetradecanoyl-[acyl-carrier protein] + NADP(+)  (intracellular)
   Genes: Mfla_1505 or Mfla_1785 or Mfla_2669
   KEGG R04566

6. (3R)-3-Hydroxypalmitoyl-[acyl-carrier-protein] hydro-lyase, EC 2.3.1.85, 2.3.1.86, 4.2.1.59, 4.2.1.61
   H2O + trans-Tetradec-2-enoyl-[acp] ⇌ (3R)-3-Hydroxytetradecanoyl-[acyl-carrier protein]  (intracellular)
   Genes: Mfla_1519 or Mfla_1894
   KEGG R04568

7. (3R)-3-Hydroxydodecanoyl-[acyl-carrier-protein]:NADP+ oxidoreductase, EC 1.1.1.100, 2.3.1.85, 2.3.1.86
   H(+) + 3-Oxododecanoyl-[acp] + NADPH ⇌ (R)-3-Hydroxydodecanoyl-[acp] + NADP(+)  (intracellular)
   Genes: Mfla_1505 or Mfla_1785 or Mfla_2669
   KEGG R04964

8. (3R)-3-Hydroxybutanoyl-[acyl-carrier-protein] hydro-lyase, EC 2.3.1.85, 2.3.1.86, 4.2.1.58, 4.2.1.59, 4.2.1.60, 4.2.1.61
   H2O + trans-Dodec-2-enoyl-[acp] ⇌ (R)-3-Hydroxydodecanoyl-[acp]  (intracellular)
   Genes: Mfla_1519 or Mfla_1894
   KEGG R04965

9. (3R)-3-Hydroxydecanoyl-[acyl-carrier-protein]:NADP+ oxidoreductase, EC 1.1.1.100, 2.3.1.85, 2.3.1.86
   H(+) + 3-Oxodecanoyl-[acp] + NADPH ⇌ (3R)-3-Hydroxydecanoyl-[acyl-carrier protein] + NADP(+)  (intracellular)
   Genes: Mfla_1505 or Mfla_1785 or Mfla_2669
   KEGG R04534

10. (3R)-3-Hydroxybutanoyl-[acyl-carrier-protein] hydro-lyase, EC 2.3.1.85, 2.3.1.86, 4.2.1.58, 4.2.1.59, 4.2.1.60, 4.2.1.61
   H2O + trans-Dec-2-enoyl-[acp] ⇌ (3R)-3-Hydroxydecanoyl-[acyl-carrier protein]  (intracellular)
   Genes: Mfla_1519 or Mfla_1894
   KEGG R04535

11. (3R)-3-Hydroxyoctanoyl-[acyl-carrier-protein]:NADP+ oxidoreductase, EC 1.1.1.100, 2.3.1.85, 2.3.1.86
   H(+) + 3-Oxooctanoyl-[acp] + NADPH ⇌ (3R)-3-Hydroxyoctanoyl-[acyl-carrier protein] + NADP(+)  (intracellular)
   Genes: Mfla_1505 or Mfla_1785 or Mfla_2669
   KEGG R04536

12. (3R)-3-Hydroxybutanoyl-[acyl-carrier-protein] hydro-lyase, EC 2.3.1.85, 2.3.1.86, 4.2.1.58, 4.2.1.59, 4.2.1.61
   H2O + trans-Oct-2-enoyl-[acp] ⇌ (3R)-3-Hydroxyoctanoyl-[acyl-carrier protein]  (intracellular)
   Genes: Mfla_1519 or Mfla_1894
   KEGG R04537

13. (3R)-3-Hydroxyhexanoyl-[acyl-carrier-protein]:NADP+ oxidoreductase, EC 1.1.1.100, 2.3.1.85, 2.3.1.86
   H(+) + 3-Oxohexanoyl-[acp] + NADPH ⇌ (R)-3-Hydroxyhexanoyl-[acp] + NADP(+)  (intracellular)
   Genes: Mfla_1505 or Mfla_1785 or Mfla_2669
   KEGG R04953

14. (3R)-3-Hydroxybutanoyl-[acyl-carrier-protein] hydro-lyase, EC 2.3.1.85, 2.3.1.86, 4.2.1.58, 4.2.1.59
   H2O + trans-Hex-2-enoyl-[acp] ⇌ (R)-3-Hydroxyhexanoyl-[acp]  (intracellular)
   Genes: Mfla_1519 or Mfla_1894
   KEGG R04954

15. (3R)-3-Hydroxybutanoyl-[acyl-carrier protein]:NADP+ oxidoreductase, EC 1.1.1.100, 2.3.1.85, 2.3.1.86
   H(+) + acetoacetyl-[acyl-carrier protein] + NADPH ⇌ NADP(+) + (3R)-3-Hydroxybutanoyl-[acyl-carrier protein]  (intracellular)
   Genes: Mfla_1505 or Mfla_1785 or Mfla_2669
   KEGG R04533

16. (3R)-3-Hydroxybutanoyl-[acyl-carrier-protein] hydro-lyase, EC 4.2.1.58, 4.2.1.59
   H2O + But-2-enoyl-[acyl-carrier protein] ⇌ (3R)-3-Hydroxybutanoyl-[acyl-carrier protein]  (intracellular)
   Genes: Mfla_1519 or Mfla_1894
   KEGG R04428

17. acetyl-CoA:[acyl-carrier-protein] S-acetyltransferase, EC 2.3.1.179, 2.3.1.180, 2.3.1.38, 2.3.1.41, 2.3.1.85, 2.3.1.86
   CoA + acetyl-[acyl-carrier protein] ⇌ acetyl-CoA(4-) + holo-[acyl-carrier protein]  (intracellular)
   Genes: Mfla_1507 or Mfla_2642
   KEGG R01624

18. R07762, EC 2.3.1.179, 2.3.1.199, 2.3.1.41
   CO(2) + 3-Oxostearoyl-[acp] + holo-[acyl-carrier protein] ⇌ carboxyacetyl-[acyl-carrier protein] + palmitoyl-[acyl-carrier protein]  (intracellular)
   Genes: Mfla_1503 or Mfla_1893
   KEGG R07762

19. Acyl-[acyl-carrier-protein]:malonyl-[acyl-carrier-protein] C-acyltransferase (decarboxylating), EC 2.3.1.179, 2.3.1.180, 2.3.1.41, 2.3.1.85, 2.3.1.86
   acetyl-[acyl-carrier protein] + carboxyacetyl-[acyl-carrier protein] ⇌ acetoacetyl-[acyl-carrier protein] + CO(2) + holo-[acyl-carrier protein]  (intracellular)
   Genes: Mfla_1507 or Mfla_2642 or Mfla_1893 or Mfla_1503
   KEGG R04355

20. Tetradecanoyl-[acyl-carrier protein]:malonyl-[acyl-carrier-protein] C-acyltransferase (decarboxylating), EC 2.3.1.179, 2.3.1.180, 2.3.1.41, 2.3.1.85, 2.3.1.86
   CO(2) + 3-oxopalmitoyl-[acyl-carrier protein] + holo-[acyl-carrier protein] ⇌ carboxyacetyl-[acyl-carrier protein] + myristoyl-[acyl-carrier protein]  (intracellular)
   Genes: Mfla_1503 or Mfla_1893
   KEGG R04968

21. dodecanoyl-[acyl-carrier-protein]:malonyl-[acyl-carrier-protein] C-acyltransferase (decarboxylating), EC 2.3.1.179, 2.3.1.180, 2.3.1.41, 2.3.1.85, 2.3.1.86
   CO(2) + 3-Oxotetradecanoyl-[acp] + holo-[acyl-carrier protein] ⇌ carboxyacetyl-[acyl-carrier protein] + a dodecanoyl-[acp]  (intracellular)
   Genes: Mfla_1503 or Mfla_1893
   KEGG R04726

22. Dodecanoyl-[acyl-carrier-protein] hydrolase, EC 3.1.2.14, 3.1.2.21
   H2O + a dodecanoyl-[acp] ⇌ H(+) + laurate + holo-[acyl-carrier protein]  (intracellular)
   KEGG R04014

23. Decanoyl-[acyl-carrier protein]:malonyl-[acyl-carrier-protein] C-acyltransferase (decarboxylating), EC 2.3.1.179, 2.3.1.180, 2.3.1.41, 2.3.1.85, 2.3.1.86
   CO(2) + 3-Oxododecanoyl-[acp] + holo-[acyl-carrier protein] ⇌ decanoyl-[acyl-carrier protein] + carboxyacetyl-[acyl-carrier protein]  (intracellular)
   Genes: Mfla_1503 or Mfla_1893
   KEGG R04963

24. Octanoyl-[acyl-carrier protein]:malonyl-[acyl-carrier-protein] C-acyltransferase (decarboxylating), EC 2.3.1.179, 2.3.1.180, 2.3.1.41, 2.3.1.85, 2.3.1.86
   CO(2) + 3-Oxodecanoyl-[acp] + holo-[acyl-carrier protein] ⇌ carboxyacetyl-[acyl-carrier protein] + octanoyl-[acyl-carrier protein]  (intracellular)
   Genes: Mfla_1503 or Mfla_1893
   KEGG R04960

25. hexanoyl-[acyl-carrier protein]:malonyl-[acyl-carrier-protein] C-acyltransferase (decarboxylating), EC 2.3.1.179, 2.3.1.180, 2.3.1.41, 2.3.1.85, 2.3.1.86
   CO(2) + 3-Oxooctanoyl-[acp] + holo-[acyl-carrier protein] ⇌ carboxyacetyl-[acyl-carrier protein] + Hexanoyl-[acp]  (intracellular)
   Genes: Mfla_1503 or Mfla_1893
   KEGG R04957

26. butyryl-[acyl-carrier protein]:malonyl-[acyl-carrier-protein] C-acyltransferase (decarboxylating), EC 2.3.1.179, 2.3.1.180, 2.3.1.41, 2.3.1.85, 2.3.1.86
   CO(2) + 3-Oxohexanoyl-[acp] + holo-[acyl-carrier protein] ⇌ carboxyacetyl-[acyl-carrier protein] + Butyryl-[acp]  (intracellular)
   Genes: Mfla_1503 or Mfla_1893
   KEGG R04952

27. Malonyl-CoA:[acyl-carrier-protein] S-malonyltransferase, EC 2.3.1.0, 2.3.1.39, 2.3.1.85, 2.3.1.86
   CoA + carboxyacetyl-[acyl-carrier protein] ⇌ malonyl-CoA(5-) + holo-[acyl-carrier protein]  (intracellular)
   Genes: Mfla_1506
   KEGG R01626

28. Acetyl-CoA:carbon-dioxide ligase (ADP-forming), EC 6.4.1.2
   H(+) + malonyl-CoA(5-) + ADP + phosphate ⇌ acetyl-CoA(4-) + ATP + bicarbonate  (intracellular)
   Genes: Mfla_0024 or Mfla_0025 or Mfla_1248 or Mfla_1696
   KEGG R00742